Cardiolipin Biosynthesis CL(12:0/i-14:0/i-17:0/24:0) (SMP0193812)

Organism: Homo sapiens
Category: Metabolite Pathway / Metabolic

Summary:
Cardiolipin (CL) is an important component of the inner mitochondrial membrane where it constitutes about 20% of the total lipid composition. It is essential for the optimal function of numerous enzymes that are involved in mitochondrial energy metabolism (Wikipedia). Cardiolipin biosynthesis occurs mainly in the mitochondria, but there also exists an alternative synthesis route for CDP-diacylglycerol that takes place in the endoplasmic reticulum. This second route may supplement this pathway. All membrane-localized enzymes are coloured dark green in the image. First, dihydroxyacetone phosphate (or glycerone phosphate) from glycolysis is used by the cytosolic enzyme glycerol-3-phosphate dehydrogenase [NAD(+)] to synthesize sn-glycerol 3-phosphate. Second, the mitochondrial outer membrane enzyme glycerol-3-phosphate acyltransferase esterifies an acyl-group to the sn-1 position of sn-glycerol 3-phosphate to form 1-acyl-sn-glycerol 3-phosphate (lysophosphatidic acid or LPA). Third, the enzyme 1-acyl-sn-glycerol-3-phosphate acyltransferase converts LPA into phosphatidic acid (PA or 1,2-diacyl-sn-glycerol 3-phosphate) by esterifying an acyl-group to the sn-2 position of the glycerol backbone. PA is then transferred to the inner mitochondrial membrane to continue cardiolipin synthesis. Fourth, magnesium-dependent phosphatidate cytidylyltransferase catalyzes the conversion of PA into CDP-diacylglycerol. Fifth, CDP-diacylglycerol--glycerol-3-phosphate 3-phosphatidyltransferase synthesizes phosphatidylglycerophosphate (PGP). Sixth, phosphatidylglycerophosphatase and protein-tyrosine phosphatase dephosphorylates PGP to form phosphatidylglycerol (PG). Last, cardiolipin synthase catalyzes the synthesis of cardiolipin by transferring a phosphatidyl group from a second CDP-diacylglycerol to PG. It requires a divalent metal cation cofactor.

References:
PMID 16678169, PMID 21173190, PMID 22409430, PMID 18238778, PMID 16460752, PMID 24549054, PMID 7772607, PMID 14702039, PMID 17974005